A KEGG organism pathway
Organism: Sphingobium sp. TKS (Prokaryotes > Bacteria > Alphaproteobacteria > Sphingobium)
Genes are placed on KEGG's reference pathway by orthology. The organism may not use every step.

Reaction sequence 1
Step 1: Acetyl-[acyl-carrier protein] + Malonyl-[acyl-carrier protein] => Acetoacetyl-[acp]. Acetyl-[acyl-carrier protein] + Malonyl-[acyl-carrier protein] <=> Acetoacetyl-[acp] + CO2 + Acyl-carrier protein (R04355, EC 2.3.1.179). Catalysed by 3-oxoacyl-[acyl-carrier-protein] synthase II: K426_08865.
Step 2: Acetoacetyl-[acp] => (3R)-3-Hydroxybutanoyl-[acyl-carrier protein]. (3R)-3-Hydroxybutanoyl-[acyl-carrier protein] + NADP+ <=> Acetoacetyl-[acp] + NADPH + H+ (R04533, EC 1.1.1.100). Catalysed by 3-oxoacyl-[acyl-carrier protein] reductase: K426_08855, K426_12240, K426_15890, K426_16070, K426_23889, K426_24054, K426_28345.
Step 3: (3R)-3-Hydroxybutanoyl-[acyl-carrier protein] => But-2-enoyl-[acyl-carrier protein]. (3R)-3-Hydroxybutanoyl-[acyl-carrier protein] <=> But-2-enoyl-[acyl-carrier protein] + H2O (R04428, EC 4.2.1.59). Catalysed by 3-hydroxyacyl-[acyl-carrier-protein] dehydratase: K426_14740.
Step 4: But-2-enoyl-[acyl-carrier protein] => Butyryl-[acp]. Butyryl-[acp] + NAD+ <=> But-2-enoyl-[acyl-carrier protein] + NADH + H+ (R04429, EC 1.3.1.9). Catalysed by enoyl-[acyl-carrier protein] reductase I: K426_20460; enoyl-[acyl-carrier protein] reductase II: K426_06760. Alternatively: Butyryl-[acp] + NADP+ <=> But-2-enoyl-[acyl-carrier protein] + NADPH + H+ (R04430, EC 1.3.1.10). Catalysed by enoyl-[acyl-carrier protein] reductase I: K426_20460.
Step 5: Butyryl-[acp] + Malonyl-[acyl-carrier protein] => 3-Oxohexanoyl-[acp]. Butyryl-[acp] + Malonyl-[acyl-carrier protein] <=> 3-Oxohexanoyl-[acp] + CO2 + Acyl-carrier protein (R04952, EC 2.3.1.179). Catalysed by 3-oxoacyl-[acyl-carrier-protein] synthase II: K426_08865.
Step 6: 3-Oxohexanoyl-[acp] => (3R)-3-Hydroxyhexanoyl-[acyl-carrier protein]. (3R)-3-Hydroxyhexanoyl-[acyl-carrier protein] + NADP+ <=> 3-Oxohexanoyl-[acp] + NADPH + H+ (R04953, EC 1.1.1.100). Catalysed by 3-oxoacyl-[acyl-carrier protein] reductase: K426_08855, K426_12240, K426_15890, K426_16070, K426_23889, K426_24054, K426_28345.
Step 7: (3R)-3-Hydroxyhexanoyl-[acyl-carrier protein] => trans-Hex-2-enoyl-[acp]. (3R)-3-Hydroxyhexanoyl-[acyl-carrier protein] <=> trans-Hex-2-enoyl-[acp] + H2O (R04954, EC 4.2.1.59). Catalysed by 3-hydroxyacyl-[acyl-carrier-protein] dehydratase: K426_14740.
Step 8: trans-Hex-2-enoyl-[acp] => Hexanoyl-[acp]. Hexanoyl-[acp] + NAD+ <=> trans-Hex-2-enoyl-[acp] + NADH + H+ (R04955, EC 1.3.1.9). Catalysed by enoyl-[acyl-carrier protein] reductase I: K426_20460; enoyl-[acyl-carrier protein] reductase II: K426_06760. Alternatively: Hexanoyl-[acp] + NADP+ <=> trans-Hex-2-enoyl-[acp] + NADPH + H+ (R04956, EC 1.3.1.10). Catalysed by enoyl-[acyl-carrier protein] reductase I: K426_20460.
Step 9: Hexanoyl-[acp] + Malonyl-[acyl-carrier protein] => 3-Oxooctanoyl-[acp]. Hexanoyl-[acp] + Malonyl-[acyl-carrier protein] <=> 3-Oxooctanoyl-[acp] + CO2 + Acyl-carrier protein (R04957, EC 2.3.1.179). Catalysed by 3-oxoacyl-[acyl-carrier-protein] synthase II: K426_08865.
Step 10: 3-Oxooctanoyl-[acp] => (3R)-3-Hydroxyoctanoyl-[acyl-carrier protein]. (3R)-3-Hydroxyoctanoyl-[acyl-carrier protein] + NADP+ <=> 3-Oxooctanoyl-[acp] + NADPH + H+ (R04536, EC 1.1.1.100). Catalysed by 3-oxoacyl-[acyl-carrier protein] reductase: K426_08855, K426_12240, K426_15890, K426_16070, K426_23889, K426_24054, K426_28345.
Step 11: (3R)-3-Hydroxyoctanoyl-[acyl-carrier protein] => trans-Oct-2-enoyl-[acp]. (3R)-3-Hydroxyoctanoyl-[acyl-carrier protein] <=> trans-Oct-2-enoyl-[acp] + H2O (R04537, EC 4.2.1.59). Catalysed by 3-hydroxyacyl-[acyl-carrier-protein] dehydratase: K426_14740.
Step 12: trans-Oct-2-enoyl-[acp] => Octanoyl-[acp]. Octanoyl-[acp] + NAD+ <=> trans-Oct-2-enoyl-[acp] + NADH + H+ (R04958, EC 1.3.1.9). Catalysed by enoyl-[acyl-carrier protein] reductase I: K426_20460; enoyl-[acyl-carrier protein] reductase II: K426_06760. Alternatively: Octanoyl-[acp] + NADP+ <=> trans-Oct-2-enoyl-[acp] + NADPH + H+ (R04959, EC 1.3.1.10). Catalysed by enoyl-[acyl-carrier protein] reductase I: K426_20460.
Step 13: Octanoyl-[acp] + Malonyl-[acyl-carrier protein] => 3-Oxodecanoyl-[acp]. Octanoyl-[acp] + Malonyl-[acyl-carrier protein] <=> 3-Oxodecanoyl-[acp] + CO2 + Acyl-carrier protein (R04960, EC 2.3.1.179). Catalysed by 3-oxoacyl-[acyl-carrier-protein] synthase II: K426_08865.
Step 14: 3-Oxodecanoyl-[acp] => (3R)-3-Hydroxydecanoyl-[acyl-carrier protein]. (3R)-3-Hydroxydecanoyl-[acyl-carrier protein] + NADP+ <=> 3-Oxodecanoyl-[acp] + NADPH (R04534, EC 1.1.1.100). Catalysed by 3-oxoacyl-[acyl-carrier protein] reductase: K426_08855, K426_12240, K426_15890, K426_16070, K426_23889, K426_24054, K426_28345.
Step 15: (3R)-3-Hydroxydecanoyl-[acyl-carrier protein] => trans-Dec-2-enoyl-[acp]. (3R)-3-Hydroxydecanoyl-[acyl-carrier protein] <=> trans-Dec-2-enoyl-[acp] + H2O (R04535, EC 4.2.1.59). Catalysed by 3-hydroxyacyl-[acyl-carrier-protein] dehydratase: K426_14740.
Step 16: trans-Dec-2-enoyl-[acp] => Decanoyl-[acp]. Decanoyl-[acp] + NAD+ <=> trans-Dec-2-enoyl-[acp] + NADH + H+ (R04961, EC 1.3.1.9). Catalysed by enoyl-[acyl-carrier protein] reductase I: K426_20460; enoyl-[acyl-carrier protein] reductase II: K426_06760. Alternatively: Decanoyl-[acp] + NADP+ <=> trans-Dec-2-enoyl-[acp] + NADPH + H+ (R04962, EC 1.3.1.10). Catalysed by enoyl-[acyl-carrier protein] reductase I: K426_20460.
Step 17: Decanoyl-[acp] + Malonyl-[acyl-carrier protein] => 3-Oxododecanoyl-[acp]. Decanoyl-[acp] + Malonyl-[acyl-carrier protein] <=> 3-Oxododecanoyl-[acp] + CO2 + Acyl-carrier protein (R04963, EC 2.3.1.179). Catalysed by 3-oxoacyl-[acyl-carrier-protein] synthase II: K426_08865.
Step 18: 3-Oxododecanoyl-[acp] => (3R)-3-Hydroxydodecanoyl-[acyl-carrier protein]. (3R)-3-Hydroxydodecanoyl-[acyl-carrier protein] + NADP+ <=> 3-Oxododecanoyl-[acp] + NADPH + H+ (R04964, EC 1.1.1.100). Catalysed by 3-oxoacyl-[acyl-carrier protein] reductase: K426_08855, K426_12240, K426_15890, K426_16070, K426_23889, K426_24054, K426_28345.
Step 19: (3R)-3-Hydroxydodecanoyl-[acyl-carrier protein] => trans-Dodec-2-enoyl-[acp]. (3R)-3-Hydroxydodecanoyl-[acyl-carrier protein] <=> trans-Dodec-2-enoyl-[acp] + H2O (R04965, EC 4.2.1.59). Catalysed by 3-hydroxyacyl-[acyl-carrier-protein] dehydratase: K426_14740.
Step 20: trans-Dodec-2-enoyl-[acp] => Dodecanoyl-[acyl-carrier protein]. Dodecanoyl-[acyl-carrier protein] + NAD+ <=> trans-Dodec-2-enoyl-[acp] + NADH + H+ (R04724, EC 1.3.1.9). Catalysed by enoyl-[acyl-carrier protein] reductase I: K426_20460; enoyl-[acyl-carrier protein] reductase II: K426_06760. Alternatively: Dodecanoyl-[acyl-carrier protein] + NADP+ <=> trans-Dodec-2-enoyl-[acp] + NADPH + H+ (R04725, EC 1.3.1.10). Catalysed by enoyl-[acyl-carrier protein] reductase I: K426_20460.
Step 21: Dodecanoyl-[acyl-carrier protein] + Malonyl-[acyl-carrier protein] => 3-Oxotetradecanoyl-[acp]. Dodecanoyl-[acyl-carrier protein] + Malonyl-[acyl-carrier protein] <=> 3-Oxotetradecanoyl-[acp] + CO2 + Acyl-carrier protein (R04726, EC 2.3.1.179). Catalysed by 3-oxoacyl-[acyl-carrier-protein] synthase II: K426_08865.
Step 22: 3-Oxotetradecanoyl-[acp] => (3R)-3-Hydroxytetradecanoyl-[acyl-carrier protein]. (3R)-3-Hydroxytetradecanoyl-[acyl-carrier protein] + NADP+ <=> 3-Oxotetradecanoyl-[acp] + NADPH + H+ (R04566, EC 1.1.1.100). Catalysed by 3-oxoacyl-[acyl-carrier protein] reductase: K426_08855, K426_12240, K426_15890, K426_16070, K426_23889, K426_24054, K426_28345.
Step 23: (3R)-3-Hydroxytetradecanoyl-[acyl-carrier protein] => trans-Tetradec-2-enoyl-[acp]. (3R)-3-Hydroxytetradecanoyl-[acyl-carrier protein] <=> trans-Tetradec-2-enoyl-[acp] + H2O (R04568, EC 4.2.1.59). Catalysed by 3-hydroxyacyl-[acyl-carrier-protein] dehydratase: K426_14740.
Step 24: trans-Tetradec-2-enoyl-[acp] => Tetradecanoyl-[acp]. Tetradecanoyl-[acp] + NAD+ <=> trans-Tetradec-2-enoyl-[acp] + NADH + H+ (R04966, EC 1.3.1.9). Catalysed by enoyl-[acyl-carrier protein] reductase I: K426_20460; enoyl-[acyl-carrier protein] reductase II: K426_06760. Alternatively: Tetradecanoyl-[acp] + NADP+ <=> trans-Tetradec-2-enoyl-[acp] + NADPH + H+ (R04967, EC 1.3.1.10). Catalysed by enoyl-[acyl-carrier protein] reductase I: K426_20460.
Step 25: Tetradecanoyl-[acp] + Malonyl-[acyl-carrier protein] => 3-Oxohexadecanoyl-[acp]. Tetradecanoyl-[acp] + Malonyl-[acyl-carrier protein] <=> 3-Oxohexadecanoyl-[acp] + CO2 + Acyl-carrier protein (R04968, EC 2.3.1.179). Catalysed by 3-oxoacyl-[acyl-carrier-protein] synthase II: K426_08865.
Step 26: 3-Oxohexadecanoyl-[acp] => (3R)-3-Hydroxypalmitoyl-[acyl-carrier protein]. (3R)-3-Hydroxypalmitoyl-[acyl-carrier protein] + NADP+ <=> 3-Oxohexadecanoyl-[acp] + NADPH + H+ (R04543, EC 1.1.1.100). Catalysed by 3-oxoacyl-[acyl-carrier protein] reductase: K426_08855, K426_12240, K426_15890, K426_16070, K426_23889, K426_24054, K426_28345.
Step 27: (3R)-3-Hydroxypalmitoyl-[acyl-carrier protein] => trans-Hexadec-2-enoyl-[acp]. (3R)-3-Hydroxypalmitoyl-[acyl-carrier protein] <=> trans-Hexadec-2-enoyl-[acp] + H2O (R04544, EC 4.2.1.59). Catalysed by 3-hydroxyacyl-[acyl-carrier-protein] dehydratase: K426_14740.
Step 28: trans-Hexadec-2-enoyl-[acp] => Hexadecanoyl-[acp]. Hexadecanoyl-[acp] + NAD+ <=> trans-Hexadec-2-enoyl-[acp] + NADH + H+ (R04969, EC 1.3.1.9). Catalysed by enoyl-[acyl-carrier protein] reductase I: K426_20460; enoyl-[acyl-carrier protein] reductase II: K426_06760. Alternatively: Hexadecanoyl-[acp] + NADP+ <=> trans-Hexadec-2-enoyl-[acp] + NADPH + H+ (R04970, EC 1.3.1.10). Catalysed by enoyl-[acyl-carrier protein] reductase I: K426_20460.

Reaction sequence 2
Step 1: Palmitoyl-CoA => trans-Hexadec-2-enoyl-CoA. Palmitoyl-CoA + FAD <=> trans-Hexadec-2-enoyl-CoA + FADH2 (R01279, EC 1.3.8.7, 1.3.8.8). Catalysed by acyl-CoA dehydrogenase: K426_12235, K426_16235, K426_18720, K426_23119, K426_23324, K426_23964, K426_24089, K426_25044, K426_29255; long-chain-acyl-CoA dehydrogenase: K426_23899.
Step 2: trans-Hexadec-2-enoyl-CoA <=> (S)-3-Hydroxyhexadecanoyl-CoA. (S)-3-Hydroxyhexadecanoyl-CoA <=> trans-Hexadec-2-enoyl-CoA + H2O (R04738, EC 4.2.1.17). Catalysed by enoyl-CoA hydratase: K426_14135; 3-hydroxyacyl-CoA dehydrogenase / enoyl-CoA hydratase / 3-hydroxybutyryl-CoA epimerase: K426_14165, K426_23904.
Step 3: (S)-3-Hydroxyhexadecanoyl-CoA <=> 3-Oxopalmitoyl-CoA. (S)-3-Hydroxyhexadecanoyl-CoA + NAD+ <=> 3-Oxopalmitoyl-CoA + NADH + H+ (R04737, EC 1.1.1.35). Catalysed by 3-hydroxyacyl-CoA dehydrogenase / enoyl-CoA hydratase / 3-hydroxybutyryl-CoA epimerase: K426_14165, K426_23904; 3-hydroxyacyl-CoA dehydrogenase: K426_00820, K426_12215, K426_23104, K426_25019.
Step 4: 3-Oxopalmitoyl-CoA <=> Tetradecanoyl-CoA + Acetyl-CoA. Tetradecanoyl-CoA + Acetyl-CoA <=> CoA + 3-Oxopalmitoyl-CoA (R03991, EC 2.3.1.16). Catalysed by acetyl-CoA acyltransferase: K426_12265, K426_25009.
Step 5: Tetradecanoyl-CoA => trans-Tetradec-2-enoyl-CoA. Tetradecanoyl-CoA + FAD <=> trans-Tetradec-2-enoyl-CoA + FADH2 (R03990, EC 1.3.8.7, 1.3.8.8). Catalysed by acyl-CoA dehydrogenase: K426_12235, K426_16235, K426_18720, K426_23119, K426_23324, K426_23964, K426_24089, K426_25044, K426_29255; long-chain-acyl-CoA dehydrogenase: K426_23899.
Step 6: trans-Tetradec-2-enoyl-CoA <=> (S)-3-Hydroxytetradecanoyl-CoA. (S)-3-Hydroxytetradecanoyl-CoA <=> trans-Tetradec-2-enoyl-CoA + H2O (R04740, EC 4.2.1.17). Catalysed by enoyl-CoA hydratase: K426_14135; 3-hydroxyacyl-CoA dehydrogenase / enoyl-CoA hydratase / 3-hydroxybutyryl-CoA epimerase: K426_14165, K426_23904.
Step 7: (S)-3-Hydroxytetradecanoyl-CoA <=> 3-Oxotetradecanoyl-CoA. (S)-3-Hydroxytetradecanoyl-CoA + NAD+ <=> 3-Oxotetradecanoyl-CoA + NADH (R04739, EC 1.1.1.35). Catalysed by 3-hydroxyacyl-CoA dehydrogenase / enoyl-CoA hydratase / 3-hydroxybutyryl-CoA epimerase: K426_14165, K426_23904; 3-hydroxyacyl-CoA dehydrogenase: K426_00820, K426_12215, K426_23104, K426_25019.
Step 8: 3-Oxotetradecanoyl-CoA <=> Lauroyl-CoA + Acetyl-CoA. Lauroyl-CoA + Acetyl-CoA <=> CoA + 3-Oxotetradecanoyl-CoA (R03858, EC 2.3.1.16). Catalysed by acetyl-CoA acyltransferase: K426_12265, K426_25009.
Step 9: Lauroyl-CoA => 2-trans-Dodecenoyl-CoA. Lauroyl-CoA + FAD <=> 2-trans-Dodecenoyl-CoA + FADH2 (R03857, EC 1.3.8.7, 1.3.8.8). Catalysed by acyl-CoA dehydrogenase: K426_12235, K426_16235, K426_18720, K426_23119, K426_23324, K426_23964, K426_24089, K426_25044, K426_29255; long-chain-acyl-CoA dehydrogenase: K426_23899.
Step 10: 2-trans-Dodecenoyl-CoA <=> (S)-3-Hydroxydodecanoyl-CoA. (S)-3-Hydroxydodecanoyl-CoA <=> 2-trans-Dodecenoyl-CoA + H2O (R04170, EC 4.2.1.17). Catalysed by enoyl-CoA hydratase: K426_14135; 3-hydroxyacyl-CoA dehydrogenase / enoyl-CoA hydratase / 3-hydroxybutyryl-CoA epimerase: K426_14165, K426_23904.
Step 11: (S)-3-Hydroxydodecanoyl-CoA <=> 3-Oxododecanoyl-CoA. (S)-3-Hydroxydodecanoyl-CoA + NAD+ <=> 3-Oxododecanoyl-CoA + NADH + H+ (R04741, EC 1.1.1.35). Catalysed by 3-hydroxyacyl-CoA dehydrogenase / enoyl-CoA hydratase / 3-hydroxybutyryl-CoA epimerase: K426_14165, K426_23904; 3-hydroxyacyl-CoA dehydrogenase: K426_00820, K426_12215, K426_23104, K426_25019.
Step 12: 3-Oxododecanoyl-CoA <=> Decanoyl-CoA + Acetyl-CoA. Decanoyl-CoA + Acetyl-CoA <=> CoA + 3-Oxododecanoyl-CoA (R04742, EC 2.3.1.16). Catalysed by acetyl-CoA acyltransferase: K426_12265, K426_25009.
Step 13: Decanoyl-CoA => trans-Dec-2-enoyl-CoA. Decanoyl-CoA + FAD <=> trans-Dec-2-enoyl-CoA + FADH2 (R04754, EC 1.3.8.7, 1.3.8.8). Catalysed by acyl-CoA dehydrogenase: K426_12235, K426_16235, K426_18720, K426_23119, K426_23324, K426_23964, K426_24089, K426_25044, K426_29255; long-chain-acyl-CoA dehydrogenase: K426_23899.
Step 14: trans-Dec-2-enoyl-CoA <=> (S)-Hydroxydecanoyl-CoA. (S)-Hydroxydecanoyl-CoA <=> trans-Dec-2-enoyl-CoA + H2O (R04744, EC 4.2.1.17). Catalysed by enoyl-CoA hydratase: K426_14135; 3-hydroxyacyl-CoA dehydrogenase / enoyl-CoA hydratase / 3-hydroxybutyryl-CoA epimerase: K426_14165, K426_23904.
Step 15: (S)-Hydroxydecanoyl-CoA <=> 3-Oxodecanoyl-CoA. (S)-Hydroxydecanoyl-CoA + NAD+ <=> 3-Oxodecanoyl-CoA + NADH + H+ (R04743, EC 1.1.1.35). Catalysed by 3-hydroxyacyl-CoA dehydrogenase: K426_00820, K426_12215, K426_23104, K426_25019.
Step 16: 3-Oxodecanoyl-CoA <=> Octanoyl-CoA + Acetyl-CoA. Octanoyl-CoA + Acetyl-CoA <=> CoA + 3-Oxodecanoyl-CoA (R03778, EC 2.3.1.16). Catalysed by acetyl-CoA acyltransferase: K426_12265, K426_25009.
Step 17: Octanoyl-CoA => trans-Oct-2-enoyl-CoA. Octanoyl-CoA + FAD <=> trans-Oct-2-enoyl-CoA + FADH2 (R03777, EC 1.3.8.7, 1.3.8.8). Catalysed by acyl-CoA dehydrogenase: K426_12235, K426_16235, K426_18720, K426_23119, K426_23324, K426_23964, K426_24089, K426_25044, K426_29255; long-chain-acyl-CoA dehydrogenase: K426_23899.
Step 18: trans-Oct-2-enoyl-CoA <=> (S)-3-Hydroxyoctanoyl-CoA. (S)-3-Hydroxyoctanoyl-CoA <=> trans-Oct-2-enoyl-CoA + H2O (R04746, EC 4.2.1.17). Catalysed by enoyl-CoA hydratase: K426_14135; 3-hydroxyacyl-CoA dehydrogenase / enoyl-CoA hydratase / 3-hydroxybutyryl-CoA epimerase: K426_14165, K426_23904.
Step 19: (S)-3-Hydroxyoctanoyl-CoA <=> 3-Oxooctanoyl-CoA. (S)-3-Hydroxyoctanoyl-CoA + NAD+ <=> 3-Oxooctanoyl-CoA + NADH + H+ (R04745, EC 1.1.1.35). Catalysed by 3-hydroxyacyl-CoA dehydrogenase / enoyl-CoA hydratase / 3-hydroxybutyryl-CoA epimerase: K426_14165, K426_23904; 3-hydroxyacyl-CoA dehydrogenase: K426_00820, K426_12215, K426_23104, K426_25019.
Step 20: 3-Oxooctanoyl-CoA <=> Hexanoyl-CoA + Acetyl-CoA. Hexanoyl-CoA + Acetyl-CoA <=> CoA + 3-Oxooctanoyl-CoA (R04747, EC 2.3.1.16). Catalysed by acetyl-CoA acyltransferase: K426_12265, K426_25009.
Step 21: Hexanoyl-CoA => trans-Hex-2-enoyl-CoA. Hexanoyl-CoA + FAD <=> trans-Hex-2-enoyl-CoA + FADH2 (R04751, EC 1.3.8.7, 1.3.8.8). Catalysed by acyl-CoA dehydrogenase: K426_12235, K426_16235, K426_18720, K426_23119, K426_23324, K426_23964, K426_24089, K426_25044, K426_29255; long-chain-acyl-CoA dehydrogenase: K426_23899.
Step 22: trans-Hex-2-enoyl-CoA <=> (S)-Hydroxyhexanoyl-CoA. (S)-Hydroxyhexanoyl-CoA <=> trans-Hex-2-enoyl-CoA + H2O (R04749, EC 4.2.1.17). Catalysed by enoyl-CoA hydratase: K426_14135; 3-hydroxyacyl-CoA dehydrogenase / enoyl-CoA hydratase / 3-hydroxybutyryl-CoA epimerase: K426_14165, K426_23904.
Step 23: (S)-Hydroxyhexanoyl-CoA <=> 3-Oxohexanoyl-CoA. (S)-Hydroxyhexanoyl-CoA + NAD+ <=> 3-Oxohexanoyl-CoA + NADH + H+ (R04748, EC 1.1.1.35). Catalysed by 3-hydroxyacyl-CoA dehydrogenase / enoyl-CoA hydratase / 3-hydroxybutyryl-CoA epimerase: K426_14165, K426_23904; 3-hydroxyacyl-CoA dehydrogenase: K426_00820, K426_12215, K426_23104, K426_25019.
Step 24: 3-Oxohexanoyl-CoA <=> Butanoyl-CoA + Acetyl-CoA. Acetyl-CoA + Butanoyl-CoA <=> CoA + 3-Oxohexanoyl-CoA (R01177, EC 2.3.1.16, 2.3.1.9). Catalysed by acetyl-CoA C-acetyltransferase: K426_00810, K426_03390, K426_08965, K426_10315, K426_12265, K426_13230, K426_13815, K426_14160, K426_16170, K426_22604, K426_23004, K426_23099, K426_23459, K426_23554, K426_23909, K426_25009, K426_28095, K426_28415.
Step 25: Butanoyl-CoA <=> Crotonoyl-CoA. Butanoyl-CoA + FAD <=> FADH2 + Crotonoyl-CoA (R01175, EC 1.3.8.7). Catalysed by acyl-CoA dehydrogenase: K426_12235, K426_16235, K426_18720, K426_23119, K426_23324, K426_23964, K426_24089, K426_25044, K426_29255.
Step 26: Crotonoyl-CoA <=> (S)-3-Hydroxybutanoyl-CoA. (S)-3-Hydroxybutanoyl-CoA <=> Crotonoyl-CoA + H2O (R03026, EC 4.2.1.17). Catalysed by enoyl-CoA hydratase: K426_14135; 3-hydroxyacyl-CoA dehydrogenase / enoyl-CoA hydratase / 3-hydroxybutyryl-CoA epimerase: K426_14165, K426_23904.
Step 27: (S)-3-Hydroxybutanoyl-CoA <=> Acetoacetyl-CoA. (S)-3-Hydroxybutanoyl-CoA + NAD+ <=> Acetoacetyl-CoA + NADH + H+ (R01975, EC 1.1.1.35). Catalysed by 3-hydroxyacyl-CoA dehydrogenase / enoyl-CoA hydratase / 3-hydroxybutyryl-CoA epimerase: K426_14165, K426_23904; 3-hydroxyacyl-CoA dehydrogenase: K426_00820, K426_12215, K426_23104, K426_25019.
Step 28: Acetoacetyl-CoA <=> Acetyl-CoA. 2 Acetyl-CoA <=> CoA + Acetoacetyl-CoA (R00238, EC 2.3.1.16, 2.3.1.9). Catalysed by acetyl-CoA C-acetyltransferase: K426_00810, K426_03390, K426_08965, K426_10315, K426_12265, K426_13230, K426_13815, K426_14160, K426_16170, K426_22604, K426_23004, K426_23099, K426_23459, K426_23554, K426_23909, K426_25009, K426_28095, K426_28415.

Reaction sequence 3 (genes listed for only part of it)
Step 1: Acetyl-CoA => Malonyl-CoA. ATP + Acetyl-CoA + HCO3- <=> ADP + Orthophosphate + Malonyl-CoA (R00742, EC 6.4.1.2). Catalysed by acetyl-CoA carboxylase, biotin carboxylase subunit: K426_06640; acetyl-CoA carboxylase carboxyl transferase subunit alpha: K426_06875; acetyl-CoA carboxylase carboxyl transferase subunit beta: K426_13090; acetyl-CoA carboxylase biotin carboxyl carrier protein: K426_06645.
Step 2: Malonyl-CoA => Malonyl-[acyl-carrier protein]. Malonyl-CoA + Acyl-carrier protein <=> CoA + Malonyl-[acyl-carrier protein] (R01626, EC 2.3.1.39). Catalysed by [acyl-carrier-protein] S-malonyltransferase: K426_08845.
Step 3: From the substrate of step 1: Acetyl-CoA => Acetyl-[acyl-carrier protein]. Reaction R01624. No gene is listed for this step.
Step 4: Acetyl-[acyl-carrier protein] + Malonyl-[acyl-carrier protein] => Acetoacetyl-[acp]. Reaction R04355 (K426_08865), as in step 1 of reaction sequence 1.
  Alternative to steps 3-4: Acetyl-CoA + Malonyl-[acyl-carrier protein] => Acetoacetyl-[acp]. Acetyl-CoA + Malonyl-[acyl-carrier protein] <=> Acetoacetyl-[acp] + CoA + CO2 (R10707, EC 2.3.1.180). Catalysed by 3-oxoacyl-[acyl-carrier-protein] synthase III: K426_18110.

Further reactions
  Hexadecanoic acid => Palmitoyl-CoA. ATP + Hexadecanoic acid + CoA <=> AMP + Palmitoyl-CoA + Diphosphate (R01280, EC 6.2.1.3). Catalysed by long-chain-fatty-acid---CoA ligase: K426_00870, K426_07625, K426_12225, K426_16095, K426_16225, K426_17035, K426_17125, K426_23409.
  Hexadecanoyl-[acp] => 3-Oxostearoyl-[acp]. Hexadecanoyl-[acp] + Malonyl-[acyl-carrier protein] <=> 3-Oxostearoyl-[acp] + Acyl-carrier protein + CO2 (R07762, EC 2.3.1.179). Catalysed by 3-oxoacyl-[acyl-carrier-protein] synthase II: K426_08865.
  3-Oxostearoyl-[acp] => (3R)-3-Hydroxyoctadecanoyl-[acyl-carrier protein]. 3-Oxostearoyl-[acp] + NADPH + H+ <=> (3R)-3-Hydroxyoctadecanoyl-[acyl-carrier protein] + NADP+ (R07763, EC 1.1.1.100). Catalysed by 3-oxoacyl-[acyl-carrier protein] reductase: K426_08855, K426_12240, K426_15890, K426_16070, K426_23889, K426_24054, K426_28345.
  (3R)-3-Hydroxyoctadecanoyl-[acyl-carrier protein] => (2E)-Octadecenoyl-[acp]. (3R)-3-Hydroxyoctadecanoyl-[acyl-carrier protein] <=> (2E)-Octadecenoyl-[acp] + H2O (R07764, EC 2.3.1.-, 4.2.1.-). Catalysed by 3-hydroxyacyl-[acyl-carrier-protein] dehydratase: K426_14740.
  (2E)-Octadecenoyl-[acp] => Octadecanoyl-[acyl-carrier protein]. (2E)-Octadecenoyl-[acp] + NADH + H+ <=> Octadecanoyl-[acyl-carrier protein] + NAD+ (R07765, EC 1.3.1.9). Catalysed by enoyl-[acyl-carrier protein] reductase I: K426_20460; enoyl-[acyl-carrier protein] reductase II: K426_06760.

Name of this pathway: Fatty acid metabolism - Sphingobium sp. TKS
KEGG pathway spht01212
Class: Pathway map

Modules complete in this genome
  beta-Oxidation, acyl-CoA synthesis (M00086)
  Fatty acid biosynthesis, initiation (M00082)
  Fatty acid biosynthesis, elongation (M00083)
  beta-Oxidation (M00087)
